Fatty acid elongation in Vibrio alginolyticus NBRC 15630 = ATCC 17749
Subsystem of KBase model GCF_000354175.2, a genome-scale metabolic model of Vibrio alginolyticus NBRC 15630 = ATCC 17749. It holds 18 reactions and 11 genes.
The model file names no subsystems; reactions are grouped by the subsystem or pathway that their identifiers have in BiGG, VMH, KEGG or MetaCyc, so a group may be only a fragment of its pathway.

- NAD + (S)-3-Hydroxyhexadecanoyl-CoA ⇌ NADH + H+ + 3-Oxopalmitoyl-CoA in the cytosol. (S)-3-Hydroxyhexadecanoyl-CoA:NAD+ oxidoreductase (EC 1.1.1.211, 1.1.1.35), encoded by N646_RS22230 and N646_RS20040 and N646_RS06280 and N646_RS22225 and N646_RS10995 and N646_RS20035.
- Acetyl-CoA + Myristoyl-CoA ⇌ CoA + 3-Oxopalmitoyl-CoA in the cytosol. myristoyl-CoA:acetylCoA C-myristoyltransferase (EC 2.3.1.155, 2.3.1.16), encoded by (N646_RS22245 and N646_RS20020) or (N646_RS19355 and N646_RS06285 and N646_RS10990).
- Acetyl-CoA + Hexanoyl-CoA ⇌ CoA + 3-Oxooctanoyl-CoA in the cytosol. Hexanoyl-CoA:acetyl-CoA C-acyltransferase (EC 2.3.1.16), encoded by (N646_RS22245 and N646_RS20020) or (N646_RS06285 and N646_RS19355 and N646_RS10990).
- NAD + (S)-Hydroxyoctanoyl-CoA ⇌ NADH + H+ + 3-Oxooctanoyl-CoA in the cytosol. (S)-Hydroxyoctanoyl-CoA:NAD+ oxidoreductase (EC 1.1.1.211, 1.1.1.35), encoded by N646_RS22230 and N646_RS20040 and N646_RS06280 and N646_RS22225 and N646_RS10995 and N646_RS20035.
- (S)-Hydroxydecanoyl-CoA ⇌ H2O + (2E)-Decenoyl-CoA in the cytosol. (S)-Hydroxydecanoyl-CoA hydro-lyase (EC 4.2.1.17, 4.2.1.74), encoded by N646_RS10995 and N646_RS06280.
- (S)-3-Hydroxydodecanoyl-CoA ⇌ H2O + (2E)-Dodecenoyl-CoA in the cytosol. (S)-3-Hydroxydodecanoyl-CoA hydro-lyase (EC 4.2.1.17, 4.2.1.74), encoded by N646_RS10995 and N646_RS06280.
- NAD + (S)-3-Hydroxytetradecanoyl-CoA ⇌ NADH + H+ + 3-Oxotetradecanoyl-CoA in the cytosol. (S)-3-Hydroxytetradecanoyl-CoA:NAD+ oxidoreductase (EC 1.1.1.211, 1.1.1.35), encoded by N646_RS22230 and N646_RS20040 and N646_RS06280 and N646_RS22225 and N646_RS10995 and N646_RS20035.
- Acetyl-CoA + Lauroyl-CoA ⇌ CoA + 3-Oxotetradecanoyl-CoA in the cytosol. Lauroyl-CoA:acetyl-CoA C-acyltransferase (EC 2.3.1.16), encoded by (N646_RS22245 and N646_RS20020) or (N646_RS19355 and N646_RS06285 and N646_RS10990).
- (S)-3-Hydroxyhexadecanoyl-CoA ⇌ H2O + (2E)-Hexadecenoyl-CoA in the cytosol. (S)-3-Hydroxyhexadecanoyl-CoA hydro-lyase (EC 4.2.1.17, 4.2.1.74), encoded by N646_RS10995 and N646_RS06280.
- NAD + (S)-Hydroxydecanoyl-CoA ⇌ NADH + H+ + 3-Oxodecanoyl-CoA in the cytosol. (S)-Hydroxydecanoyl-CoA:NAD+ oxidoreductase (EC 1.1.1.211, 1.1.1.35), encoded by N646_RS22230 and N646_RS20040 and N646_RS06280 and N646_RS22225 and N646_RS10995 and N646_RS20035.
- Acetyl-CoA + Octanoyl-CoA ⇌ CoA + 3-Oxodecanoyl-CoA in the cytosol. Octanoyl-CoA:acetyl-CoA C-acyltransferase (EC 2.3.1.16), encoded by (N646_RS22245 and N646_RS20020) or (N646_RS19355 and N646_RS06285 and N646_RS10990).
- (S)-Hydroxyoctanoyl-CoA ⇌ H2O + (2E)-Octenoyl-CoA in the cytosol. (S)-Hydroxyoctanoyl-CoA hydro-lyase (EC 4.2.1.17, 4.2.1.74), encoded by N646_RS10995 and N646_RS06280.
- Acetyl-CoA + Decanoyl-CoA ⇌ CoA + 3-Oxododecanoyl-CoA in the cytosol. Decanoyl-CoA:acetyl-CoA C-acyltransferase (EC 2.3.1.16), encoded by (N646_RS22245 and N646_RS20020) or (N646_RS06285 and N646_RS19355 and N646_RS10990).
- NAD + (S)-3-Hydroxydodecanoyl-CoA ⇌ NADH + H+ + 3-Oxododecanoyl-CoA in the cytosol. (S)-3-Hydroxydodecanoyl-CoA:NAD+ oxidoreductase (EC 1.1.1.211, 1.1.1.35), encoded by N646_RS22230 and N646_RS20040 and N646_RS06280 and N646_RS22225 and N646_RS10995 and N646_RS20035.
- NAD + (S)-Hydroxyhexanoyl-CoA ⇌ NADH + H+ + 3-Oxohexanoyl-CoA in the cytosol. (S)-Hydroxyhexanoyl-CoA:NAD+ oxidoreductase (EC 1.1.1.211, 1.1.1.35), encoded by N646_RS22230 and N646_RS20040 and N646_RS06280 and N646_RS22225 and N646_RS10995 and N646_RS20035.
- Acetyl-CoA + Butyryl-CoA ⇌ CoA + 3-Oxohexanoyl-CoA in the cytosol. butanoyl-CoA:acetyl-CoA C-butanoyltransferase (EC 2.3.1.16, 2.3.1.9), encoded by (N646_RS22245 and N646_RS20020) or (N646_RS19355 and N646_RS06285 and N646_RS10990) or (N646_RS19355 and N646_RS06285 and N646_RS10990).
- (S)-3-Hydroxytetradecanoyl-CoA ⇌ H2O + (2E)-Tetradecenoyl-CoA in the cytosol. (S)-3-Hydroxytetradecanoyl-CoA hydro-lyase (EC 4.2.1.17, 4.2.1.74), encoded by N646_RS10995 and N646_RS06280.
- (S)-Hydroxyhexanoyl-CoA → H2O + (2E)-Hexenoyl-CoA in the cytosol. (S)-Hydroxyhexanoyl-CoA hydro-lyase (EC 4.2.1.-, 4.2.1.17, 4.2.1.74), no gene assigned.